A KEGG organism pathway
Organism: Geobacillus kaustophilus (Prokaryotes > Bacteria > Bacilli > Geobacillus) (part 3 of 8)
The steps and any description are KEGG's general ones. This genome's genes are matched to them by orthology.

Reaction sequence 20
(1) Phosphoenolpyruvate + D-Erythrose 4-phosphate <=> 2-Dehydro-3-deoxy-D-arabino-heptonate 7-phosphate. Phosphoenolpyruvate + D-Erythrose 4-phosphate + H2O <=> 2-Dehydro-3-deoxy-D-arabino-heptonate 7-phosphate + Orthophosphate (R01826, EC 2.5.1.54). Catalysed by 3-deoxy-7-phosphoheptulonate synthase / chorismate mutase: GK2811.
(2) 2-Dehydro-3-deoxy-D-arabino-heptonate 7-phosphate <=> 3-Dehydroquinate. 2-Dehydro-3-deoxy-D-arabino-heptonate 7-phosphate <=> 3-Dehydroquinate + Orthophosphate (R03083, EC 4.2.3.4). Catalysed by 3-dehydroquinate synthase: GK2206.
(3) 3-Dehydroquinate <=> 3-Dehydroshikimate. 3-Dehydroquinate <=> 3-Dehydroshikimate + H2O (R03084, EC 4.2.1.10). Catalysed by 3-dehydroquinate dehydratase I: GK2057.
(4) 3-Dehydroshikimate <=> Shikimate. Shikimate + NADP+ <=> 3-Dehydroshikimate + NADPH + H+ (R02413, EC 1.1.1.25). Catalysed by shikimate dehydrogenase: GK2524.
(5) Shikimate <=> Shikimate 3-phosphate. ATP + Shikimate <=> ADP + Shikimate 3-phosphate (R02412, EC 2.7.1.71). Catalysed by shikimate kinase: aroI (GK2056).
(6) Shikimate 3-phosphate <=> 5-O-(1-Carboxyvinyl)-3-phosphoshikimate. Phosphoenolpyruvate + Shikimate 3-phosphate <=> Orthophosphate + 5-O-(1-Carboxyvinyl)-3-phosphoshikimate (R03460, EC 2.5.1.19). Catalysed by 3-phosphoshikimate 1-carboxyvinyltransferase: GK2196.
(7) 5-O-(1-Carboxyvinyl)-3-phosphoshikimate <=> Chorismate. 5-O-(1-Carboxyvinyl)-3-phosphoshikimate <=> Chorismate + Orthophosphate (R01714, EC 4.2.3.5). Catalysed by chorismate synthase: aroF (GK2207).

Reaction sequence 21
(1) D-Fructose 6-phosphate <=> D-Glucosamine 6-phosphate. L-Glutamine + D-Fructose 6-phosphate <=> L-Glutamate + D-Glucosamine 6-phosphate (R00768, EC 2.6.1.16). Catalysed by glutamine---fructose-6-phosphate transaminase (isomerizing): GK0155.
(2) D-Glucosamine 6-phosphate <=> alpha-D-Glucosamine 1-phosphate. alpha-D-Glucosamine 1-phosphate <=> D-Glucosamine 6-phosphate (R02060, EC 5.4.2.10). Catalysed by phosphoglucosamine mutase: GK0154.
(3) alpha-D-Glucosamine 1-phosphate <=> N-Acetyl-alpha-D-glucosamine 1-phosphate. Acetyl-CoA + alpha-D-Glucosamine 1-phosphate <=> CoA + N-Acetyl-alpha-D-glucosamine 1-phosphate (R05332, EC 2.3.1.157). Catalysed by bifunctional UDP-N-acetylglucosamine pyrophosphorylase / glucosamine-1-phosphate N-acetyltransferase: GK0043.
(4) N-Acetyl-alpha-D-glucosamine 1-phosphate <=> UDP-N-acetyl-alpha-D-glucosamine. UTP + N-Acetyl-alpha-D-glucosamine 1-phosphate <=> Diphosphate + UDP-N-acetyl-alpha-D-glucosamine (R00416, EC 2.7.7.23). Catalysed by bifunctional UDP-N-acetylglucosamine pyrophosphorylase / glucosamine-1-phosphate N-acetyltransferase: GK0043.
(5) UDP-N-acetyl-alpha-D-glucosamine <=> UDP-N-acetyl-3-(1-carboxyvinyl)-D-glucosamine. Phosphoenolpyruvate + UDP-N-acetyl-alpha-D-glucosamine <=> UDP-N-acetyl-3-(1-carboxyvinyl)-D-glucosamine + Orthophosphate (R00660, EC 2.5.1.7). Catalysed by UDP-N-acetylglucosamine 1-carboxyvinyltransferase: GK3341, GK3384.
(6) UDP-N-acetyl-3-(1-carboxyvinyl)-D-glucosamine <=> UDP-N-acetylmuramate. UDP-N-acetylmuramate + NAD+ <=> UDP-N-acetyl-3-(1-carboxyvinyl)-D-glucosamine + NADH + H+ (R03191, EC 1.3.1.98). Catalysed by UDP-N-acetylmuramate dehydrogenase: GK0918. Alternatively: UDP-N-acetylmuramate + NADP+ <=> UDP-N-acetyl-3-(1-carboxyvinyl)-D-glucosamine + NADPH + H+ (R03192, EC 1.3.1.98). Catalysed by UDP-N-acetylmuramate dehydrogenase: GK0918.

Reaction sequence 22
(1) Uracil <=> 5,6-Dihydrouracil. 5,6-Dihydrouracil + NAD+ <=> Uracil + NADH + H+ (R00977, EC 1.3.1.1). Catalysed by dihydropyrimidine dehydrogenase (NAD+) subunit PreT: GK1421; dihydropyrimidine dehydrogenase (NAD+) subunit PreA: GK1422.
(2) 5,6-Dihydrouracil <=> 3-Ureidopropionate. 5,6-Dihydrouracil + H2O <=> 3-Ureidopropionate (R02269, EC 3.5.2.2). Catalysed by dihydropyrimidinase: GK1423.
(3) 3-Ureidopropionate <=> beta-Alanine. 3-Ureidopropionate + H2O <=> beta-Alanine + CO2 + Ammonia (R00905, EC 3.5.1.6). Catalysed by beta-ureidopropionase: GK1420; beta-ureidopropionase / N-carbamoyl-L-amino-acid hydrolase: GK3252.
(4) New starting compound: Thymine <=> (R)-5,6-Dihydrothymine. (R)-5,6-Dihydrothymine + NAD+ <=> Thymine + NADH + H+ (R11026, EC 1.3.1.1). Catalysed by dihydropyrimidine dehydrogenase (NAD+) subunit PreT: GK1421; dihydropyrimidine dehydrogenase (NAD+) subunit PreA: GK1422.
(5) (R)-5,6-Dihydrothymine <=> (R)-3-Ureidoisobutyrate. (R)-5,6-Dihydrothymine + H2O <=> (R)-3-Ureidoisobutyrate (R03055, EC 3.5.2.2). Catalysed by dihydropyrimidinase: GK1423.
(6) (R)-3-Ureidoisobutyrate <=> (R)-3-Amino-2-methylpropanoate. (R)-3-Ureidoisobutyrate + H2O <=> (R)-3-Amino-2-methylpropanoate + CO2 + Ammonia (R04666, EC 3.5.1.6). Catalysed by beta-ureidopropionase: GK1420; beta-ureidopropionase / N-carbamoyl-L-amino-acid hydrolase: GK3252.

Reaction sequence 23
(1) Acetyl-CoA + Oxaloacetate <=> Citrate. Reaction R00351 (GK2736), as in step 1 of reaction sequence 3.
(2) Citrate <=> cis-Aconitate. Reaction R01325 (citB), as in step 2 of reaction sequence 3.
(3) cis-Aconitate <=> Isocitrate. Reaction R01900 (citB), as in step 2 of reaction sequence 3.
(4) Isocitrate <=> Glyoxylate. Isocitrate <=> Succinate + Glyoxylate (R00479, EC 4.1.3.1). Catalysed by isocitrate/methylisocitrate lyase: GK0676.
(5) Acetyl-CoA + Glyoxylate <=> (S)-Malate. (S)-Malate + CoA <=> Acetyl-CoA + H2O + Glyoxylate (R00472, EC 2.3.3.9). Catalysed by malate synthase: GK1533.
(6) (S)-Malate <=> Oxaloacetate. Reaction R00342 (GK2734), as in step 10 of reaction sequence 3.

Reaction sequence 24
(1) L-Methionine <=> S-Adenosyl-L-methionine. Reaction R00177 (GK2849), as in step 1 of reaction sequence 7.
(2) S-Adenosyl-L-methionine <=> S-Adenosyl-L-homocysteine (R10404, EC 2.1.1.-). Catalysed by putative AdoMet-dependent methyltransferase: GK2543.
(3) S-Adenosyl-L-homocysteine <=> S-Ribosyl-L-homocysteine. S-Adenosyl-L-homocysteine + H2O <=> S-Ribosyl-L-homocysteine + Adenine (R00194, EC 3.2.2.9). Catalysed by adenosylhomocysteine nucleosidase: GK2542.
(4) S-Ribosyl-L-homocysteine <=> L-Homocysteine. S-Ribosyl-L-homocysteine <=> (S)-4,5-Dihydroxypentane-2,3-dione + L-Homocysteine (R01291, EC 4.4.1.21). Catalysed by S-ribosylhomocysteine lyase: GK2863.
(5) L-Homocysteine <=> L-Cystathionine. O-Acetyl-L-serine + L-Homocysteine <=> L-Cystathionine + Acetate (R10305, EC 2.5.1.134). Catalysed by cystathionine beta-synthase (O-acetyl-L-serine): GK2541.
(6) L-Cystathionine <=> L-Cysteine. L-Cystathionine + H2O <=> L-Cysteine + Ammonia + 2-Oxobutanoate (R01001, EC 4.4.1.1). Catalysed by cystathionine gamma-lyase / homocysteine desulfhydrase: GK2540.

Reaction sequence 25
(1) L-Glutamate <=> N-Acetyl-L-glutamate. Acetyl-CoA + L-Glutamate <=> CoA + N-Acetyl-L-glutamate (R00259, EC 2.3.1.1). Catalysed by amino-acid N-acetyltransferase: GK3284; glutamate N-acetyltransferase / amino-acid N-acetyltransferase: GK0791.
(2) N-Acetyl-L-glutamate <=> N-Acetyl-L-glutamate 5-phosphate. ATP + N-Acetyl-L-glutamate <=> ADP + N-Acetyl-L-glutamate 5-phosphate (R02649, EC 2.7.2.8). Catalysed by acetylglutamate kinase: GK0792.
(3) N-Acetyl-L-glutamate 5-phosphate <=> N-Acetyl-L-glutamate 5-semialdehyde. N-Acetyl-L-glutamate 5-semialdehyde + Orthophosphate + NADP+ <=> N-Acetyl-L-glutamate 5-phosphate + NADPH + H+ (R03443, EC 1.2.1.38). Catalysed by N-acetyl-gamma-glutamyl-phosphate reductase: GK0790.
(4) N-Acetyl-L-glutamate 5-semialdehyde <=> N-Acetylornithine. N-Acetylornithine + 2-Oxoglutarate <=> N-Acetyl-L-glutamate 5-semialdehyde + L-Glutamate (R02283, EC 2.6.1.11). Catalysed by acetylornithine/N-succinyldiaminopimelate aminotransferase: GK0793.
(5) N-Acetylornithine <=> L-Ornithine. N-Acetylornithine + L-Glutamate <=> L-Ornithine + N-Acetyl-L-glutamate (R02282, EC 2.3.1.35). Catalysed by glutamate N-acetyltransferase / amino-acid N-acetyltransferase: GK0791.

Reaction sequence 26
(1) IMP <=> Xanthosine 5'-phosphate. IMP + NAD+ + H2O <=> Xanthosine 5'-phosphate + NADH + H+ (R01130, EC 1.1.1.205). Catalysed by IMP dehydrogenase: GK0009.
(2) Xanthosine 5'-phosphate <=> GMP. ATP + Xanthosine 5'-phosphate + Ammonia <=> AMP + Diphosphate + GMP (R01230, EC 6.3.5.2). Catalysed by GMP synthase (glutamine-hydrolysing): GK0254. Alternatively: ATP + Xanthosine 5'-phosphate + L-Glutamine + H2O <=> AMP + Diphosphate + GMP + L-Glutamate (R01231, EC 6.3.5.2). Catalysed by GMP synthase (glutamine-hydrolysing): GK0254.
(3) GMP <=> GDP. ATP + GMP <=> ADP + GDP (R00332, EC 2.7.4.8). Catalysed by guanylate kinase: gmk (GK1167).
(4) GDP <=> GTP. ATP + GDP <=> ADP + GTP (R00330, EC 2.7.4.6). Catalysed by nucleoside-diphosphate kinase: ndk.

Reaction sequence 27
(1) UMP <=> UDP. ATP + UMP <=> ADP + UDP (R00158, EC 2.7.4.22). Catalysed by uridylate kinase: smbA (GK1251).
(2) UDP <=> UTP. ATP + UDP <=> ADP + UTP (R00156, EC 2.7.4.6). Catalysed by nucleoside-diphosphate kinase: ndk.
(3) UTP <=> CTP. ATP + UTP + Ammonia <=> ADP + Orthophosphate + CTP (R00571, EC 6.3.4.2). Catalysed by CTP synthase: GK3389. Alternatively: ATP + UTP + L-Glutamine + H2O <=> ADP + Orthophosphate + CTP + L-Glutamate (R00573, EC 6.3.4.2). Catalysed by CTP synthase: GK3389.
(4) CTP <=> CDP. ATP + CDP <=> ADP + CTP (R00570, EC 2.7.4.6). Catalysed by nucleoside-diphosphate kinase: ndk.

Reaction sequence 28
(1) L-Aspartate <=> Iminoaspartate. L-Aspartate + Oxygen <=> Iminoaspartate + Hydrogen peroxide (R00481, EC 1.4.3.16). Catalysed by L-aspartate oxidase: GK2601.
(2) Iminoaspartate <=> Quinolinate. Quinolinate + 2 H2O + Orthophosphate <=> Iminoaspartate + Glycerone phosphate (R04292, EC 2.5.1.72). Catalysed by quinolinate synthase: GK2599.
(3) Quinolinate <=> Nicotinate D-ribonucleotide. Nicotinate D-ribonucleotide + Diphosphate + CO2 <=> Quinolinate + 5-Phospho-alpha-D-ribose 1-diphosphate (R03348, EC 2.4.2.19). Catalysed by nicotinate-nucleotide pyrophosphorylase (carboxylating): GK2600.
(4) Nicotinate D-ribonucleotide <=> Deamino-NAD+. ATP + Nicotinate D-ribonucleotide <=> Diphosphate + Deamino-NAD+ (R03005, EC 2.7.7.18). Catalysed by nicotinate-nucleotide adenylyltransferase: GK2522.
(5) Deamino-NAD+ <=> NAD+. ATP + Deamino-NAD+ + Ammonia <=> AMP + Diphosphate + NAD+ (R00189, EC 6.3.1.5). Catalysed by NAD+ synthase: GK2596.

Reaction sequence 29
(1) L-Valine <=> 3-Methyl-2-oxobutanoic acid. Reaction R01214 (GK2662), as in step 5 of reaction sequence 5.
(2) 3-Methyl-2-oxobutanoic acid <=> 2-Dehydropantoate. 5,10-Methylenetetrahydrofolate + 3-Methyl-2-oxobutanoic acid + H2O <=> Tetrahydrofolate + 2-Dehydropantoate (R01226, EC 2.1.2.11). Catalysed by 3-methyl-2-oxobutanoate hydroxymethyltransferase: panB (GK2179).
(3) 2-Dehydropantoate <=> (R)-Pantoate. (R)-Pantoate + NADP+ <=> 2-Dehydropantoate + NADPH + H+ (R02472, EC 1.1.1.169). Catalysed by 2-dehydropantoate 2-reductase: GK0614, GK1108.
(4) New starting compound: L-Aspartate <=> beta-Alanine. L-Aspartate <=> beta-Alanine + CO2 (R00489, EC 4.1.1.11). Catalysed by aspartate 1-decarboxylase: panD (GK2177).
(5) (R)-Pantoate + beta-Alanine <=> Pantothenate. ATP + (R)-Pantoate + beta-Alanine <=> AMP + Diphosphate + Pantothenate (R02473, EC 6.3.2.1). Catalysed by pantoate--beta-alanine ligase: GK2178.

Reaction sequence 30
(1) D-Fructose 6-phosphate + D-Glyceraldehyde 3-phosphate <=> D-Erythrose 4-phosphate + D-Xylulose 5-phosphate (R01067, EC 2.2.1.1). Catalysed by transketolase: tkt (GK1332).
(2) D-Erythrose 4-phosphate + D-Fructose 6-phosphate <=> Sedoheptulose 7-phosphate + D-Glyceraldehyde 3-phosphate. Sedoheptulose 7-phosphate + D-Glyceraldehyde 3-phosphate <=> D-Erythrose 4-phosphate + D-Fructose 6-phosphate (R08575, EC 2.2.1.2). Catalysed by transaldolase: GK3385.
(3) Sedoheptulose 7-phosphate + D-Glyceraldehyde 3-phosphate <=> D-Ribose 5-phosphate + D-Xylulose 5-phosphate (R01641, EC 2.2.1.1). Catalysed by transketolase: tkt.
(4) D-Xylulose 5-phosphate <=> D-Ribulose 5-phosphate. D-Ribulose 5-phosphate <=> D-Xylulose 5-phosphate (R01529, EC 5.1.3.1). Catalysed by ribulose-phosphate 3-epimerase: GK1178.
(5) D-Ribulose 5-phosphate <=> D-Ribose 5-phosphate. D-Ribose 5-phosphate <=> D-Ribulose 5-phosphate (R01056, EC 5.3.1.6). Catalysed by ribose 5-phosphate isomerase B: GK3371.

Reaction sequence 31
(1) Pantothenate <=> D-4'-Phosphopantothenate. ATP + Pantothenate <=> ADP + D-4'-Phosphopantothenate (R03018, EC 2.7.1.33). Catalysed by type III pantothenate kinase: GK0063.
(2) D-4'-Phosphopantothenate <=> (R)-4'-Phosphopantothenoyl-L-cysteine. CTP + D-4'-Phosphopantothenate + L-Cysteine <=> CMP + Diphosphate + (R)-4'-Phosphopantothenoyl-L-cysteine (R04231, EC 6.3.2.5). Catalysed by phosphopantothenoylcysteine decarboxylase / phosphopantothenate---cysteine ligase: GK1169.
(3) (R)-4'-Phosphopantothenoyl-L-cysteine <=> Pantetheine 4'-phosphate. (R)-4'-Phosphopantothenoyl-L-cysteine <=> Pantetheine 4'-phosphate + CO2 (R03269, EC 4.1.1.36). Catalysed by phosphopantothenoylcysteine decarboxylase / phosphopantothenate---cysteine ligase: GK1169.
(4) Pantetheine 4'-phosphate <=> Dephospho-CoA. ATP + Pantetheine 4'-phosphate <=> Diphosphate + Dephospho-CoA (R03035, EC 2.7.7.3). Catalysed by pantetheine-phosphate adenylyltransferase: GK1099.
(5) Dephospho-CoA <=> CoA. ATP + Dephospho-CoA <=> ADP + CoA (R00130, EC 2.7.1.24). Catalysed by dephospho-CoA kinase: GK2727.

Reaction sequence 32
(1) Pimeloyl-[acyl-carrier protein] <=> 8-Amino-7-oxononanoate. Pimeloyl-[acyl-carrier protein] + L-Alanine <=> 8-Amino-7-oxononanoate + Acyl-carrier protein + CO2 (R10124, EC 2.3.1.47). Catalysed by 8-amino-7-oxononanoate synthase: GK2128.
(2) New starting compound: Pimeloyl-CoA <=> 8-Amino-7-oxononanoate. Pimeloyl-CoA + L-Alanine <=> 8-Amino-7-oxononanoate + CoA + CO2 (R03210, EC 2.3.1.47). Catalysed by 8-amino-7-oxononanoate synthase: GK2128.
(3) 8-Amino-7-oxononanoate <=> 7,8-Diaminononanoate. S-Adenosyl-L-methionine + 8-Amino-7-oxononanoate <=> S-Adenosyl-4-methylthio-2-oxobutanoate + 7,8-Diaminononanoate (R03231, EC 2.6.1.62). Catalysed by adenosylmethionine---8-amino-7-oxononanoate aminotransferase: GK3016.
(4) 7,8-Diaminononanoate <=> Dethiobiotin. ATP + 7,8-Diaminononanoate + CO2 <=> ADP + Orthophosphate + Dethiobiotin (R03182, EC 6.3.3.3). Catalysed by dethiobiotin synthetase: GK3017.
(5) Dethiobiotin <=> Biotin. Dethiobiotin + Sulfur donor + 2 S-Adenosyl-L-methionine + 2 e- + 2 H+ <=> Biotin + 2 L-Methionine + 2 5'-Deoxyadenosine (R01078, EC 2.8.1.6). Catalysed by biotin synthase: bioB (GK1570).

Reaction sequence 33
(1) GTP <=> (8S)-3',8-Cyclo-7,8-dihydroguanosine 5'-triphosphate. GTP + S-Adenosyl-L-methionine + Reduced acceptor <=> (8S)-3',8-Cyclo-7,8-dihydroguanosine 5'-triphosphate + 5'-Deoxyadenosine + L-Methionine + Acceptor (R09394, EC 4.1.99.22). Catalysed by GTP 3',8-cyclase: narA (GK0770), GKP14.
(2) (8S)-3',8-Cyclo-7,8-dihydroguanosine 5'-triphosphate <=> Precursor Z. (8S)-3',8-Cyclo-7,8-dihydroguanosine 5'-triphosphate + H2O <=> Precursor Z + Diphosphate (R11372, EC 4.6.1.17). Catalysed by cyclic pyranopterin monophosphate synthase: GK0241.
(3) Precursor Z <=> Molybdopterin. Precursor Z + 2 Thiocarboxy-[sulfur-carrier protein] <=> Molybdopterin + 2 Sulfur-carrier protein (R09395, EC 2.8.1.12). Catalysed by molybdopterin synthase catalytic subunit: moaE (GK0774).
(4) Molybdopterin <=> Adenylated molybdopterin. ATP + Molybdopterin <=> Diphosphate + Adenylated molybdopterin (R09726, EC 2.7.7.75). Catalysed by molybdopterin adenylyltransferase: GK2766.
(5) Adenylated molybdopterin <=> Molybdoenzyme molybdenum cofactor. Adenylated molybdopterin + Molybdate <=> Molybdoenzyme molybdenum cofactor + AMP + H2O (R09735, EC 2.10.1.1). Catalysed by molybdopterin molybdotransferase: moeA (GK0772).

Reaction sequence 34
(1) IMP <=> N6-(1,2-Dicarboxyethyl)-AMP. GTP + IMP + L-Aspartate <=> GDP + Orthophosphate + N6-(1,2-Dicarboxyethyl)-AMP (R01135, EC 6.3.4.4). Catalysed by adenylosuccinate synthase: GK3475.
(2) N6-(1,2-Dicarboxyethyl)-AMP <=> AMP. N6-(1,2-Dicarboxyethyl)-AMP <=> Fumarate + AMP (R01083, EC 4.3.2.2). Catalysed by adenylosuccinate lyase: GK0259.
(3) AMP <=> ADP. ATP + AMP <=> 2 ADP (R00127, EC 2.7.4.3). Catalysed by adenylate kinase: GK0127.
(4) ADP <=> ATP. ATP + NDP <=> ADP + Nucleoside triphosphate (R00331, EC 2.7.4.6). Catalysed by nucleoside-diphosphate kinase: ndk.

Reaction sequence 35
(1) L-Arginine <=> Agmatine. L-Arginine <=> Agmatine + CO2 (R00566, EC 4.1.1.19). Catalysed by arginine decarboxylase: cad (GK1065).
(2) Agmatine <=> Putrescine. Agmatine + H2O <=> Putrescine + Urea (R01157, EC 3.5.3.11). Catalysed by agmatinase: GK3404.
(3) New starting compound: S-Adenosyl-L-methionine <=> S-Adenosylmethioninamine. Reaction R00178 (GK1400, GK2725), as in step 2 of reaction sequence 7.
(4) S-Adenosylmethioninamine + Putrescine <=> Spermidine. Reaction R01920 (GK1740, GK3405), as in step 3 of reaction sequence 7.

Reaction sequence 36 (genes listed for only part of it)
(1) L-Histidine <=> Urocanate. L-Histidine <=> Urocanate + Ammonia (R01168, EC 4.3.1.3). Catalysed by histidine ammonia-lyase: GK0385.
(2) Urocanate <=> 4-Imidazolone-5-propanoate. 4-Imidazolone-5-propanoate <=> Urocanate + H2O (R02914, EC 4.2.1.49). Catalysed by urocanate hydratase: GK1367.
(3) 4-Imidazolone-5-propanoate <=> N-Formimino-L-glutamate. 4-Imidazolone-5-propanoate + H2O <=> N-Formimino-L-glutamate (R02288, EC 3.5.2.7). Catalysed by imidazolonepropionase: GK1368.
(4) N-Formimino-L-glutamate <=> N-Formyl-L-glutamate. Reaction R02286. No gene is listed for this step.
(5) N-Formyl-L-glutamate <=> L-Glutamate. Reaction R00525. No gene is listed for this step.
Alternative to steps 4-5: N-Formimino-L-glutamate <=> L-Glutamate. N-Formimino-L-glutamate + H2O <=> L-Glutamate + Formamide (R02285, EC 3.5.3.8). Catalysed by formiminoglutamase: GK1365.

Reaction sequence 37
(1) Sulfate <=> Adenylyl sulfate. ATP + Sulfate <=> Diphosphate + Adenylyl sulfate (R00529, EC 2.7.7.4). Catalysed by sulfate adenylyltransferase: GK0415.
(2) Adenylyl sulfate <=> 3'-Phosphoadenylyl sulfate. ATP + Adenylyl sulfate <=> ADP + 3'-Phosphoadenylyl sulfate (R00509, EC 2.7.1.25). Catalysed by adenylylsulfate kinase: GK0414.
(3) 3'-Phosphoadenylyl sulfate <=> Sulfite. Thioredoxin + 3'-Phosphoadenylyl sulfate <=> Thioredoxin disulfide + Sulfite + Adenosine 3',5'-bisphosphate (R02021, EC 1.8.4.8). Catalysed by phosphoadenosine phosphosulfate reductase: GK0416.
(4) Sulfite <=> Hydrogen sulfide. Hydrogen sulfide + 3 NADP+ + 3 H2O <=> Sulfite + 3 NADPH + 3 H+ (R00858, EC 1.8.1.2). Catalysed by sulfite reductase (NADPH) flavoprotein alpha-component: GK1409; sulfite reductase (NADPH) hemoprotein beta-component: GK1410.

Reaction sequence 38
(1) Glycine + Lipoylprotein <=> [Protein]-S8-aminomethyldihydrolipoyllysine + CO2 (R03425, EC 1.4.4.2). Catalysed by glycine cleavage system P protein (glycine dehydrogenase) subunit 1: GK2424; glycine cleavage system P protein (glycine dehydrogenase) subunit 2: GK2423.
(2) [Protein]-S8-aminomethyldihydrolipoyllysine + Tetrahydrofolate <=> Dihydrolipoylprotein + 5,10-Methylenetetrahydrofolate + Ammonia (R04125, EC 2.1.2.10). Catalysed by glycine cleavage system T protein (aminomethyltransferase): GK2425.
(3) Dihydrolipoylprotein <=> Lipoylprotein. Dihydrolipoylprotein + NAD+ <=> Lipoylprotein + NADH + H+ (R03815, EC 1.8.1.4). Catalysed by dihydrolipoyl dehydrogenase: GK1061, GK2379.
(4) From the substrate of step 2: Glycine + Tetrahydrofolate <=> Ammonia + 5,10-Methylenetetrahydrofolate. Glycine + Tetrahydrofolate + NAD+ <=> 5,10-Methylenetetrahydrofolate + Ammonia + CO2 + NADH + H+ (R01221, EC 1.4.1.27). Catalysed by glycine cleavage system P protein (glycine dehydrogenase) subunit 1: GK2424; glycine cleavage system P protein (glycine dehydrogenase) subunit 2: GK2423; dihydrolipoyl dehydrogenase: GK1061, GK2379; glycine cleavage system T protein (aminomethyltransferase): GK2425; glycine cleavage system H protein: GK3004.

Reaction sequence 39
(1) D-Galactose <=> alpha-D-Galactose (R10619, EC 5.1.3.3). Catalysed by aldose 1-epimerase: GK1877.
(2) alpha-D-Galactose <=> alpha-D-Galactose 1-phosphate. ATP + alpha-D-Galactose <=> ADP + alpha-D-Galactose 1-phosphate (R01092, EC 2.7.1.6). Catalysed by galactokinase: GK2150.
(3) alpha-D-Galactose 1-phosphate + UDP-glucose <=> UDP-alpha-D-galactose + D-Glucose 1-phosphate. UDP-glucose + alpha-D-Galactose 1-phosphate <=> D-Glucose 1-phosphate + UDP-alpha-D-galactose (R00955, EC 2.7.7.12). Catalysed by UDPglucose--hexose-1-phosphate uridylyltransferase: GK2148.
(4) UDP-alpha-D-galactose <=> UDP-glucose. UDP-glucose <=> UDP-alpha-D-galactose (R00291, EC 5.1.3.2). Catalysed by UDP-glucose 4-epimerase: GK2149, GK3296.

Reaction sequence 40
(1) 3-Methyl-2-oxobutanoic acid + Acetyl-CoA <=> alpha-Isopropylmalate. alpha-Isopropylmalate + CoA <=> Acetyl-CoA + 3-Methyl-2-oxobutanoic acid + H2O (R01213, EC 2.3.3.13). Catalysed by 2-isopropylmalate synthase: GK2658.
(2) alpha-Isopropylmalate => (2R,3S)-3-Isopropylmalate. alpha-Isopropylmalate <=> 2-Isopropylmaleate + H2O (R03968, EC 4.2.1.33). Catalysed by 3-isopropylmalate/(R)-2-methylmalate dehydratase large subunit: GK2656; 3-isopropylmalate/(R)-2-methylmalate dehydratase small subunit: GK2655. Then: (2R,3S)-3-Isopropylmalate <=> 2-Isopropylmaleate + H2O (R04001, EC 4.2.1.33). Catalysed by 3-isopropylmalate/(R)-2-methylmalate dehydratase large subunit: GK2656; 3-isopropylmalate/(R)-2-methylmalate dehydratase small subunit: GK2655.
(3) (2R,3S)-3-Isopropylmalate <=> 4-Methyl-2-oxopentanoate. (2R,3S)-3-Isopropylmalate + NAD+ <=> (2S)-2-Isopropyl-3-oxosuccinate + NADH + H+ (R04426, EC 1.1.1.85). Catalysed by 3-isopropylmalate dehydrogenase: GK2657. Then: 4-Methyl-2-oxopentanoate + CO2 <=> (2S)-2-Isopropyl-3-oxosuccinate (R01652). Non-enzymatic.

Reaction sequence 41 (genes listed for only part of it)
(1) Acetyl-CoA <=> Malonyl-CoA. ATP + Acetyl-CoA + HCO3- <=> ADP + Orthophosphate + Malonyl-CoA (R00742, EC 6.4.1.2). Catalysed by acetyl-CoA carboxylase, biotin carboxylase subunit: GK1599, GK2399; acetyl-CoA carboxylase carboxyl transferase subunit alpha: GK2741; acetyl-CoA carboxylase carboxyl transferase subunit beta: GK2742; acetyl-CoA carboxylase biotin carboxyl carrier protein: GK1600, GK2400.
(2) Malonyl-CoA <=> Malonyl-[acyl-carrier protein]. Malonyl-CoA + Acyl-carrier protein <=> CoA + Malonyl-[acyl-carrier protein] (R01626, EC 2.3.1.39). Catalysed by [acyl-carrier-protein] S-malonyltransferase: GK1189.
(3) From the substrate of step 1: Acetyl-CoA <=> Acetyl-[acyl-carrier protein]. Reaction R01624. No gene is listed for this step.
(4) Acetyl-[acyl-carrier protein] + Malonyl-[acyl-carrier protein] <=> Acetoacetyl-[acp]. Reaction R04355 (GK0805), as in step 1 of reaction sequence 1.
Alternative to steps 3-4: Acetyl-CoA + Malonyl-[acyl-carrier protein] <=> Acetoacetyl-[acp]. Acetyl-CoA + Malonyl-[acyl-carrier protein] <=> Acetoacetyl-[acp] + CoA + CO2 (R10707, EC 2.3.1.180). Catalysed by 3-oxoacyl-[acyl-carrier-protein] synthase III: GK0804.

Reaction sequence 42
(1) L-Ornithine <=> L-Glutamate 5-semialdehyde. L-Ornithine + 2-Oxoglutarate <=> L-Glutamate 5-semialdehyde + L-Glutamate (R00667, EC 2.6.1.13). Catalysed by ornithine--oxo-acid transaminase: GK0188.
(2) L-Glutamate 5-semialdehyde <=> (S)-1-Pyrroline-5-carboxylate. L-Glutamate 5-semialdehyde <=> (S)-1-Pyrroline-5-carboxylate + H2O (R03314). Non-enzymatic.
(3) (S)-1-Pyrroline-5-carboxylate <=> L-Proline. L-Proline + NAD+ <=> (S)-1-Pyrroline-5-carboxylate + NADH + H+ (R01248, EC 1.5.1.2). Catalysed by pyrroline-5-carboxylate reductase: GK2331. Alternatively: L-Proline + NADP+ <=> (S)-1-Pyrroline-5-carboxylate + NADPH + H+ (R01251, EC 1.5.1.2). Catalysed by pyrroline-5-carboxylate reductase: GK2331.
(4) L-Proline <=> (S)-1-Pyrroline-5-carboxylate. L-Proline + Quinone <=> (S)-1-Pyrroline-5-carboxylate + Hydroquinone (R01253, EC 1.5.5.2). Catalysed by proline dehydrogenase: GK3010.

Reaction sequence 43
(1) 5-(2-Hydroxyethyl)-4-methylthiazole <=> 4-Methyl-5-(2-phosphooxyethyl)thiazole. ATP + 5-(2-Hydroxyethyl)-4-methylthiazole <=> ADP + 4-Methyl-5-(2-phosphooxyethyl)thiazole (R04448, EC 2.7.1.50). Catalysed by hydroxyethylthiazole kinase: thiK (GK1509).
(2) New starting compound: 4-Amino-5-hydroxymethyl-2-methylpyrimidine <=> 4-Amino-2-methyl-5-(phosphooxymethyl)pyrimidine. ATP + 4-Amino-5-hydroxymethyl-2-methylpyrimidine <=> ADP + 4-Amino-2-methyl-5-(phosphooxymethyl)pyrimidine (R03471, EC 2.7.1.49). Catalysed by hydroxymethylpyrimidine/phosphomethylpyrimidine kinase: GK1510.
(3) 4-Amino-2-methyl-5-(phosphooxymethyl)pyrimidine <=> 4-Amino-5-hydroxymethyl-2-methylpyrimidine diphosphate. ATP + 4-Amino-2-methyl-5-(phosphooxymethyl)pyrimidine <=> ADP + 4-Amino-5-hydroxymethyl-2-methylpyrimidine diphosphate (R04509, EC 2.7.4.7). Catalysed by hydroxymethylpyrimidine/phosphomethylpyrimidine kinase: GK1510.
(4) 4-Amino-5-hydroxymethyl-2-methylpyrimidine diphosphate + 4-Methyl-5-(2-phosphooxyethyl)thiazole <=> Thiamin monophosphate. 4-Amino-5-hydroxymethyl-2-methylpyrimidine diphosphate + 4-Methyl-5-(2-phosphooxyethyl)thiazole <=> Diphosphate + Thiamin monophosphate (R03223, EC 2.5.1.3). Catalysed by thiamine-phosphate pyrophosphorylase: thiC (GK1511).

Reaction sequence 44
(1) L-Glutamate <=> L-Glutamyl 5-phosphate. ATP + L-Glutamate <=> ADP + L-Glutamyl 5-phosphate (R00239, EC 2.7.2.11). Catalysed by glutamate 5-kinase: proB (GK2048).
(2) L-Glutamyl 5-phosphate <=> L-Glutamate 5-semialdehyde. L-Glutamate 5-semialdehyde + Orthophosphate + NADP+ <=> L-Glutamyl 5-phosphate + NADPH + H+ (R03313, EC 1.2.1.41). Catalysed by glutamate-5-semialdehyde dehydrogenase: GK2049.
(3) L-Glutamate 5-semialdehyde <=> (S)-1-Pyrroline-5-carboxylate. L-Glutamate 5-semialdehyde <=> (S)-1-Pyrroline-5-carboxylate + H2O (R03314). Non-enzymatic.
(4) (S)-1-Pyrroline-5-carboxylate <=> L-Proline. Reaction R01251 (GK2331), as in step 3 of reaction sequence 42.

Reaction sequence 45
(1) alpha-D-Glucose <=> alpha-D-Glucose 6-phosphate. Reaction R01786 (glcK), as in step 1 of reaction sequence 8.
(2) alpha-D-Glucose 6-phosphate <=> D-Glucose 1-phosphate. D-Glucose 1-phosphate <=> alpha-D-Glucose 6-phosphate (R00959, EC 5.4.2.2). Catalysed by phosphoglucomutase: GK0570, GK3297; phosphomannomutase / phosphoglucomutase: GK0363.
(3) D-Glucose 1-phosphate <=> UDP-glucose. UTP + D-Glucose 1-phosphate <=> Diphosphate + UDP-glucose (R00289, EC 2.7.7.9). Catalysed by UTP--glucose-1-phosphate uridylyltransferase: GK3269, GK3320.

Reaction sequence 46
(1) Nitrate <=> Nitrite. Nitrite + Acceptor + H2O <=> Nitrate + Reduced acceptor (R00798, EC 1.7.99.-). Catalysed by assimilatory nitrate reductase catalytic subunit: GK1866; nitrate reductase gamma subunit: GK1828.
(2) Nitrite <=> Ammonia. Ammonia + 3 NAD+ + 2 H2O <=> Nitrite + 3 NADH + 3 H+ (R00787, EC 1.7.1.4). Catalysed by nitrite reductase [NAD(P)H] small subunit: GK1867; nitrite reductase [NAD(P)H] large subunit: GK1868. Alternatively: Ammonia + 3 NADP+ + 2 H2O <=> Nitrite + 3 NADPH + 3 H+ (R00789, EC 1.7.1.4). Catalysed by nitrite reductase [NAD(P)H] small subunit: GK1867; nitrite reductase [NAD(P)H] large subunit: GK1868.

Reaction sequence 47
(1) Pyruvate + Thiamin diphosphate => 2-(alpha-Hydroxyethyl)thiamine diphosphate. Pyruvate + Thiamin diphosphate <=> 2-(alpha-Hydroxyethyl)thiamine diphosphate + CO2 (R00014, EC 1.2.4.1, 2.2.1.6). Catalysed by pyruvate dehydrogenase E1 component subunit alpha: GK1058, GK3217; pyruvate dehydrogenase E1 component subunit beta: GK1059, GK3216; acetolactate synthase I/II/III large subunit: GK0373, GK2661; acetolactate synthase I/III small subunit: GK2660.
(2) 2-(alpha-Hydroxyethyl)thiamine diphosphate + Enzyme N6-(lipoyl)lysine <=> [Dihydrolipoyllysine-residue acetyltransferase] S-acetyldihydrolipoyllysine + Thiamin diphosphate (R03270, EC 1.2.4.1). Catalysed by pyruvate dehydrogenase E1 component subunit alpha: GK1058, GK3217; pyruvate dehydrogenase E1 component subunit beta: GK1059, GK3216.
(3) [Dihydrolipoyllysine-residue acetyltransferase] S-acetyldihydrolipoyllysine => Acetyl-CoA + Enzyme N6-(dihydrolipoyl)lysine. Acetyl-CoA + Enzyme N6-(dihydrolipoyl)lysine <=> CoA + [Dihydrolipoyllysine-residue acetyltransferase] S-acetyldihydrolipoyllysine (R02569, EC 2.3.1.12). Catalysed by pyruvate dehydrogenase E2 component (dihydrolipoyllysine-residue acetyltransferase): GK0712, GK1060, GK3218.

The pathway described above: Metabolic pathways - Geobacillus kaustophilus
KEGG pathway gka01100
